TCA cycle in an organism or community that the file does not name
Subsystem of NT5049 (franciscozorrilla/melanie_screen_GEMs), a genome-scale metabolic model of an organism or community that the file does not name. It holds 4 reactions and 6 genes.
The model file names no subsystems; reactions are grouped by the subsystem or pathway that their identifiers have in BiGG, VMH, KEGG or MetaCyc, so a group may be only a fragment of its pathway.

1. 2-oxoglutarate synthase (rev), EC 1.2.7.3
   2-Oxoglutarate + Coenzyme A + H+ + Oxidized ferredoxin → CO2 + Succinyl-CoA + Reduced ferredoxin  (cytosol)

2. Pyruvate carboxylase, EC 6.4.1.1
   ATP + Bicarbonate + Pyruvate → ADP + H+ + Oxaloacetate + Phosphate  (cytosol)
   Genes: NZ_LR699004_1_1586 or NZ_LR699004_1_2800 or (NZ_LR699004_1_2027 and NZ_LR699004_1_3474)

3. Pyruvate dehydrogenase (dihydrolipoamide dehydrogenase) reversible, EC 1.8.1.4
   Nicotinamide adenine dinucleotide + Dihydrolipoamide → H+ + Nicotinamide adenine dinucleotide - reduced + Lipoamide  (cytosol)
   Genes: NZ_LR699004_1_1306 or NZ_LR699004_1_2155

4. Oxoglutarate dehydrogenase (lipoamide), EC 1.2.4.2
   2-Oxoglutarate + H+ + Lipoamide ⇌ CO2 + S Succinyldihydrolipoamide  (cytosol)

Genes: NZ_LR699004_1_1586, NZ_LR699004_1_2800, NZ_LR699004_1_2027, NZ_LR699004_1_3474, NZ_LR699004_1_1306, NZ_LR699004_1_2155